A KEGG organism pathway
Organism: Pseudomonas umsongensis (Prokaryotes > Bacteria > other Gammaproteobacteria > Pseudomonas)
Genes are placed on KEGG's reference pathway by orthology. The organism may not use every step.
Only part of this genome's gene assignments is listed here. (part 1 of 3)

Reaction sequence 1:
1. beta-D-Glucose 6-phosphate <=> D-Glucono-1,5-lactone 6-phosphate. beta-D-Glucose 6-phosphate + NADP+ <=> D-Glucono-1,5-lactone 6-phosphate + NADPH + H+ (R02736, EC 1.1.1.363, 1.1.1.49). Catalysed by glucose-6-phosphate 1-dehydrogenase: zwf (HGP31_06560), HGP31_16390. Alternatively: beta-D-Glucose 6-phosphate + NAD+ <=> D-Glucono-1,5-lactone 6-phosphate + NADH + H+ (R10907, EC 1.1.1.363). Catalysed by glucose-6-phosphate 1-dehydrogenase: zwf, HGP31_16390.
2. D-Glucono-1,5-lactone 6-phosphate <=> 6-Phospho-D-gluconate. D-Glucono-1,5-lactone 6-phosphate + H2O <=> 6-Phospho-D-gluconate (R02035, EC 3.1.1.31). Catalysed by 6-phosphogluconolactonase: pgl (HGP31_06565); 6-phosphogluconolactonase: HGP31_14530.
3. 6-Phospho-D-gluconate <=> D-Ribulose 5-phosphate. 6-Phospho-D-gluconate + NADP+ <=> D-Ribulose 5-phosphate + CO2 + NADPH + H+ (R01528, EC 1.1.1.44). Catalysed by 6-phosphogluconate dehydrogenase: gnd (HGP31_16395). Alternatively: 6-Phospho-D-gluconate + NAD+ <=> D-Ribulose 5-phosphate + CO2 + NADH + H+ (R10221, EC 1.1.1.343). Catalysed by 6-phosphogluconate dehydrogenase: gnd.
4. D-Ribulose 5-phosphate <=> D-Xylulose 5-phosphate (R01529, EC 5.1.3.1). Catalysed by ribulose-phosphate 3-epimerase: rpe (HGP31_28425).
5. From the product of step 3: D-Ribulose 5-phosphate <=> D-Ribose 5-phosphate. D-Ribose 5-phosphate <=> D-Ribulose 5-phosphate (R01056, EC 5.3.1.6). Catalysed by ribose 5-phosphate isomerase A: rpiA (HGP31_29685).
6. D-Ribose 5-phosphate + D-Xylulose 5-phosphate <=> Sedoheptulose 7-phosphate + D-Glyceraldehyde 3-phosphate. Sedoheptulose 7-phosphate + D-Glyceraldehyde 3-phosphate <=> D-Ribose 5-phosphate + D-Xylulose 5-phosphate (R01641, EC 2.2.1.1). Catalysed by transketolase: tkt (HGP31_29105).
7. Sedoheptulose 7-phosphate + D-Glyceraldehyde 3-phosphate <=> D-Erythrose 4-phosphate + D-Fructose 6-phosphate (R08575, EC 2.2.1.2). Catalysed by transaldolase: tal (HGP31_09585).
8. D-Erythrose 4-phosphate + D-Xylulose 5-phosphate <=> D-Fructose 6-phosphate + D-Glyceraldehyde 3-phosphate. D-Fructose 6-phosphate + D-Glyceraldehyde 3-phosphate <=> D-Erythrose 4-phosphate + D-Xylulose 5-phosphate (R01067, EC 2.2.1.1). Catalysed by transketolase: tkt.
9. D-Fructose 6-phosphate <=> alpha-D-Glucose 6-phosphate. alpha-D-Glucose 6-phosphate <=> D-Fructose 6-phosphate (R13199, EC 5.3.1.9). Catalysed by glucose-6-phosphate isomerase: pgi (HGP31_26720).
10. alpha-D-Glucose 6-phosphate <=> beta-D-Glucose 6-phosphate (R02739, EC 5.1.3.15, 5.3.1.9). Catalysed by glucose-6-phosphate 1-epimerase: HGP31_00320; glucose-6-phosphate isomerase: pgi.

Reaction sequence 2:
1. Benzoate <=> (1R,6S)-1,6-Dihydroxycyclohexa-2,4-diene-1-carboxylate. Benzoate + NADH + H+ + Oxygen <=> (1R,6S)-1,6-Dihydroxycyclohexa-2,4-diene-1-carboxylate + NAD+ (R05621, EC 1.14.12.10). Catalysed by benzoate/toluate 1,2-dioxygenase subunit alpha: benA (HGP31_18605); benzoate/toluate 1,2-dioxygenase subunit beta: benB (HGP31_18600); benzoate/toluate 1,2-dioxygenase reductase component: HGP31_18595.
2. (1R,6S)-1,6-Dihydroxycyclohexa-2,4-diene-1-carboxylate <=> Catechol. (1R,6S)-1,6-Dihydroxycyclohexa-2,4-diene-1-carboxylate + NAD+ <=> Catechol + NADH + CO2 + H+ (R00813, EC 1.3.1.25). Catalysed by dihydroxycyclohexadiene carboxylate dehydrogenase: HGP31_18590.
3. New starting compound: Toluate <=> cis-1,2-Dihydroxy-4-methylcyclohexa-3,5-diene-1-carboxylate. Toluate + Oxygen + NADH + H+ <=> cis-1,2-Dihydroxy-4-methylcyclohexa-3,5-diene-1-carboxylate + NAD+ (R05290, EC 1.14.12.-). Catalysed by benzoate/toluate 1,2-dioxygenase subunit alpha: benA; benzoate/toluate 1,2-dioxygenase subunit beta: benB; benzoate/toluate 1,2-dioxygenase reductase component: HGP31_18595.
4. cis-1,2-Dihydroxy-4-methylcyclohexa-3,5-diene-1-carboxylate <=> 4-Methylcatechol. cis-1,2-Dihydroxy-4-methylcyclohexa-3,5-diene-1-carboxylate + NAD+ <=> 4-Methylcatechol + CO2 + NADH + H+ (R05292, EC 1.3.1.67). Catalysed by dihydroxycyclohexadiene carboxylate dehydrogenase: HGP31_18590.
5. New starting compound: o-Toluate <=> 1,2-Dihydroxy-6-methylcyclohexa-3,5-dienecarboxylate. o-Toluate + Oxygen + NADH + H+ <=> 1,2-Dihydroxy-6-methylcyclohexa-3,5-dienecarboxylate + NAD+ (R05428, EC 1.14.12.-). Catalysed by benzoate/toluate 1,2-dioxygenase subunit alpha: benA; benzoate/toluate 1,2-dioxygenase subunit beta: benB; benzoate/toluate 1,2-dioxygenase reductase component: HGP31_18595.
6. 1,2-Dihydroxy-6-methylcyclohexa-3,5-dienecarboxylate <=> 2,3-Dihydroxytoluene. 1,2-Dihydroxy-6-methylcyclohexa-3,5-dienecarboxylate + NAD+ <=> 2,3-Dihydroxytoluene + NADH + CO2 + H+ (R05314, EC 1.3.1.68). Catalysed by dihydroxycyclohexadiene carboxylate dehydrogenase: HGP31_18590.
7. New starting compound: m-Methylbenzoate <=> 1,6-Dihydroxy-5-methylcyclohexa-2,4-dienecarboxylate. m-Methylbenzoate + NADH + Oxygen + H+ <=> 1,6-Dihydroxy-5-methylcyclohexa-2,4-dienecarboxylate + NAD+ (R05665, EC 1.14.12.-). Catalysed by benzoate/toluate 1,2-dioxygenase subunit alpha: benA; benzoate/toluate 1,2-dioxygenase subunit beta: benB; benzoate/toluate 1,2-dioxygenase reductase component: HGP31_18595.
8. 1,6-Dihydroxy-5-methylcyclohexa-2,4-dienecarboxylate <=> 2,3-Dihydroxytoluene. 1,6-Dihydroxy-5-methylcyclohexa-2,4-dienecarboxylate + NAD+ <=> 2,3-Dihydroxytoluene + CO2 + NADH + H+ (R05309, EC 1.3.1.-). Catalysed by dihydroxycyclohexadiene carboxylate dehydrogenase: HGP31_18590.

Reaction sequence 3 (genes listed for only part of it):
1. L-Lysine <=> 5-Aminopentanamide. L-Lysine + Oxygen <=> 5-Aminopentanamide + CO2 + H2O (R00449, EC 1.13.12.2). Catalysed by lysine 2-monooxygenase: HGP31_28600.
2. 5-Aminopentanamide <=> 5-Aminopentanoate. 5-Aminopentanamide + H2O <=> 5-Aminopentanoate + Ammonia (R02273, EC 3.5.1.30). Catalysed by 5-aminopentanamidase: HGP31_28605.
3. 5-Aminopentanoate <=> 5-Oxopentanoate. 5-Aminopentanoate + 2-Oxoglutarate <=> 5-Oxopentanoate + L-Glutamate (R02274, EC 2.6.1.48). Catalysed by 5-aminovalerate/4-aminobutyrate aminotransferase: gabT (HGP31_01350).
4. 5-Oxopentanoate <=> Glutarate. 5-Oxopentanoate + NAD+ + H2O <=> Glutarate + NADH + H+ (R02401, EC 1.2.1.20). Catalysed by succinate-semialdehyde dehydrogenase / glutarate-semialdehyde dehydrogenase: gabD (HGP31_01345), HGP31_13000.
5. Glutarate + 2-Oxoglutarate <=> (S)-2-Hydroxyglutarate + Succinate. Reaction R12216.
6. (S)-2-Hydroxyglutarate <=> 2-Oxoglutarate. Reaction R12217.
7. From the product of step 4: Glutarate <=> Glutaryl-CoA. Reaction R13035.
8. Glutaryl-CoA <=> Crotonoyl-CoA. Glutaryl-CoA + Electron-transferring flavoprotein <=> Crotonoyl-CoA + Reduced electron-transferring flavoprotein + CO2 (R02488, EC 1.3.8.6). Catalysed by glutaryl-CoA dehydrogenase: HGP31_01135.
9. Crotonoyl-CoA <=> (S)-3-Hydroxybutanoyl-CoA. (S)-3-Hydroxybutanoyl-CoA <=> Crotonoyl-CoA + H2O (R03026, EC 4.2.1.17). Catalysed by enoyl-CoA hydratase: HGP31_16025, HGP31_20945, HGP31_21905; 3-hydroxyacyl-CoA dehydrogenase / enoyl-CoA hydratase / 3-hydroxybutyryl-CoA epimerase: HGP31_23025; 3-hydroxyacyl-CoA dehydrogenase / enoyl-CoA hydratase / 3-hydroxybutyryl-CoA epimerase / enoyl-CoA isomerase: fadB (HGP31_09395).
10. (S)-3-Hydroxybutanoyl-CoA <=> Acetoacetyl-CoA. (S)-3-Hydroxybutanoyl-CoA + NAD+ <=> Acetoacetyl-CoA + NADH + H+ (R01975, EC 1.1.1.35). Catalysed by 3-hydroxyacyl-CoA dehydrogenase / enoyl-CoA hydratase / 3-hydroxybutyryl-CoA epimerase: HGP31_23025; 3-hydroxyacyl-CoA dehydrogenase / enoyl-CoA hydratase / 3-hydroxybutyryl-CoA epimerase / enoyl-CoA isomerase: fadB; 3-hydroxyacyl-CoA dehydrogenase: HGP31_13725, HGP31_19375.
11. Acetoacetyl-CoA <=> Acetyl-CoA. 2 Acetyl-CoA <=> CoA + Acetoacetyl-CoA (R00238, EC 2.3.1.16, 2.3.1.9). Catalysed by acetyl-CoA C-acetyltransferase: HGP31_03530, HGP31_12675, HGP31_16035, HGP31_19370, HGP31_20640, HGP31_20660, HGP31_22000, HGP31_22980, HGP31_23030; acetyl-CoA acyltransferase: HGP31_19370, HGP31_20640, HGP31_20660, fadA (HGP31_09400), HGP31_18925, HGP31_23645.

Reaction sequence 4:
1. Oxaloacetate + Propanoyl-CoA <=> 2-Methylcitrate. 2-Methylcitrate + CoA <=> Propanoyl-CoA + Oxaloacetate + H2O (R00931, EC 2.3.3.5). Catalysed by 2-methylcitrate synthase: prpC (HGP31_22865).
2. 2-Methylcitrate <=> 2-Methyl-trans-aconitate. 2-Methylcitrate <=> 2-Methyl-trans-aconitate + H2O (R11263, EC 4.2.1.117). Catalysed by 2-methylcitrate dehydratase (2-methyl-trans-aconitate forming): acnD (HGP31_22860).
3. 2-Methyl-trans-aconitate <=> (Z)-But-2-ene-1,2,3-tricarboxylate (R11264, EC 5.3.3.-). Catalysed by 2-methylaconitate isomerase: prpF (HGP31_22855).
  Alternative to steps 2-3: 2-Methylcitrate <=> (Z)-But-2-ene-1,2,3-tricarboxylate. 2-Methylcitrate <=> (Z)-But-2-ene-1,2,3-tricarboxylate + H2O (R04424, EC 4.2.1.79). Catalysed by 2-methylcitrate dehydratase: prpD (HGP31_22850).
4. (Z)-But-2-ene-1,2,3-tricarboxylate <=> (2S,3R)-3-Hydroxybutane-1,2,3-tricarboxylate. (2S,3R)-3-Hydroxybutane-1,2,3-tricarboxylate <=> (Z)-But-2-ene-1,2,3-tricarboxylate + H2O (R04425, EC 4.2.1.99). Catalysed by aconitate hydratase 2 / 2-methylisocitrate dehydratase: acnB (HGP31_14225), acnB (HGP31_16915); aconitate hydratase A / 2-methylisocitrate dehydratase: acnA (HGP31_09335).
5. (2S,3R)-3-Hydroxybutane-1,2,3-tricarboxylate <=> Succinate. (2S,3R)-3-Hydroxybutane-1,2,3-tricarboxylate <=> Pyruvate + Succinate (R00409, EC 4.1.3.30). Catalysed by isocitrate/methylisocitrate lyase: aceA (HGP31_20265); methylisocitrate lyase: prpB (HGP31_22870).
6. Succinate <=> Fumarate. Quinone + Succinate <=> Hydroquinone + Fumarate (R02164, EC 1.3.5.1). Catalysed by succinate dehydrogenase flavoprotein subunit: HGP31_08590; succinate dehydrogenase iron-sulfur subunit: HGP31_08595; succinate dehydrogenase cytochrome b subunit: sdhC (HGP31_08580); succinate dehydrogenase membrane anchor subunit: sdhD (HGP31_08585).
7. Fumarate <=> (S)-Malate. (S)-Malate <=> Fumarate + H2O (R01082, EC 4.2.1.2). Catalysed by fumarate hydratase, class I: HGP31_25135; fumarate hydratase, class II: HGP31_23635.
8. (S)-Malate <=> Oxaloacetate. (S)-Malate + Quinone <=> Oxaloacetate + Hydroquinone (R00361, EC 1.1.5.4). Catalysed by malate dehydrogenase (quinone): mqo (HGP31_18095), mqo (HGP31_26315).

Reaction sequence 5:
1. beta-D-Glucose 6-phosphate <=> D-Glucono-1,5-lactone 6-phosphate. Reaction R02736 (zwf, HGP31_16390), as in step 1 of reaction sequence 1.
2. D-Glucono-1,5-lactone 6-phosphate <=> 6-Phospho-D-gluconate. Reaction R02035 (pgl, HGP31_14530), as in step 2 of reaction sequence 1.
3. 6-Phospho-D-gluconate <=> 2-Dehydro-3-deoxy-6-phospho-D-gluconate. 6-Phospho-D-gluconate <=> 2-Dehydro-3-deoxy-6-phospho-D-gluconate + H2O (R02036, EC 4.2.1.12). Catalysed by phosphogluconate dehydratase: HGP31_06500.
4. 2-Dehydro-3-deoxy-6-phospho-D-gluconate <=> D-Glyceraldehyde 3-phosphate + Pyruvate (R05605, EC 4.1.2.14). Catalysed by 2-dehydro-3-deoxyphosphogluconate aldolase / (4S)-4-hydroxy-2-oxoglutarate aldolase: HGP31_06570.

Reaction sequence 6:
1. Sulfate <=> Adenylyl sulfate. ATP + Sulfate <=> Diphosphate + Adenylyl sulfate (R00529, EC 2.7.7.4). Catalysed by bifunctional enzyme CysN/CysC: cysN (HGP31_04565), cysN (HGP31_20855); sulfate adenylyltransferase subunit 2: cysD (HGP31_04560), cysD (HGP31_20850).
2. Adenylyl sulfate <=> 3'-Phosphoadenylyl sulfate. ATP + Adenylyl sulfate <=> ADP + 3'-Phosphoadenylyl sulfate (R00509, EC 2.7.1.25). Catalysed by adenylylsulfate kinase: cysC (HGP31_09080); bifunctional enzyme CysN/CysC: cysN.
3. 3'-Phosphoadenylyl sulfate <=> Sulfite. Thioredoxin + 3'-Phosphoadenylyl sulfate <=> Thioredoxin disulfide + Sulfite + Adenosine 3',5'-bisphosphate (R02021, EC 1.8.4.8). Catalysed by phosphoadenosine phosphosulfate reductase: HGP31_22905.
4. Sulfite <=> Hydrogen sulfide. Hydrogen sulfide + 3 NADP+ + 3 H2O <=> Sulfite + 3 NADPH + 3 H+ (R00858, EC 1.8.1.2). Catalysed by sulfite reductase (NADPH) flavoprotein alpha-component: HGP31_04205, HGP31_10525, HGP31_13155; sulfite reductase (NADPH) hemoprotein beta-component: HGP31_14655, HGP31_17120.

Reaction sequence 7:
1. Catechol <=> cis,cis-Muconate. Catechol + Oxygen <=> cis,cis-Muconate (R00817, EC 1.13.11.1). Catalysed by catechol 1,2-dioxygenase: catA (HGP31_18615).
2. cis,cis-Muconate <=> (S)-5-Oxo-2,5-dihydrofuran-2-acetate (R06989, EC 5.5.1.1). Catalysed by muconate cycloisomerase: HGP31_18625.
3. (S)-5-Oxo-2,5-dihydrofuran-2-acetate <=> 2-Oxo-2,3-dihydrofuran-5-acetate (R06990, EC 5.3.3.4). Catalysed by muconolactone D-isomerase: catC (HGP31_18620).
4. 2-Oxo-2,3-dihydrofuran-5-acetate <=> 3-Oxoadipate. 2-Oxo-2,3-dihydrofuran-5-acetate + H2O <=> 3-Oxoadipate (R02991, EC 3.1.1.24). Catalysed by 3-oxoadipate enol-lactonase: pcaD (HGP31_06895), HGP31_07715.

Reaction sequence 8 (genes listed for only part of it):
1. Ectoine <=> N(alpha)-Acetyl-L-2,4-diaminobutyrate. Ectoine + H2O <=> N(alpha)-Acetyl-L-2,4-diaminobutyrate (R09800, EC 3.5.4.44). Catalysed by ectoine hydrolase: doeA (HGP31_27400).
2. N(alpha)-Acetyl-L-2,4-diaminobutyrate <=> L-2,4-Diaminobutanoate. N(alpha)-Acetyl-L-2,4-diaminobutyrate + H2O <=> L-2,4-Diaminobutanoate + Acetate (R09801, EC 3.5.1.125). Catalysed by N2-acetyl-L-2,4-diaminobutanoate deacetylase: doeB (HGP31_27395).
3. L-2,4-Diaminobutanoate <=> L-Aspartate 4-semialdehyde. L-Glutamate + L-Aspartate 4-semialdehyde <=> 2-Oxoglutarate + L-2,4-Diaminobutanoate (R06977, EC 2.6.1.76). Catalysed by diaminobutyrate-2-oxoglutarate transaminase: HGP31_22425; L-2,4-diaminobutyrate transaminase: HGP31_27380.
4. L-Aspartate 4-semialdehyde <=> L-Aspartate. Reaction R09805.

Reaction sequence 9:
1. Benzene <=> Phenol. Benzene + Oxygen + NADH + H+ <=> Phenol + NAD+ + H2O (R10042, EC 1.14.13.244). Catalysed by phenol/toluene 2-monooxygenase (NADH) P3/A3: HGP31_14980; phenol/toluene 2-monooxygenase (NADH) P1/A1: HGP31_14970; phenol/toluene 2-monooxygenase (NADH) P2/A2: HGP31_14975; phenol/toluene 2-monooxygenase (NADH) P4/A4: HGP31_14985; phenol/toluene 2-monooxygenase (NADH) P5/A5: HGP31_14990; phenol/toluene 2-monooxygenase (NADH) P0/A0: HGP31_14965.
2. Phenol <=> Catechol. Phenol + Oxygen + NADH + H+ <=> Catechol + NAD+ + H2O (R10043, EC 1.14.13.244). Catalysed by phenol/toluene 2-monooxygenase (NADH) P3/A3: HGP31_14980; phenol/toluene 2-monooxygenase (NADH) P1/A1: HGP31_14970; phenol/toluene 2-monooxygenase (NADH) P2/A2: HGP31_14975; phenol/toluene 2-monooxygenase (NADH) P4/A4: HGP31_14985; phenol/toluene 2-monooxygenase (NADH) P5/A5: HGP31_14990; phenol/toluene 2-monooxygenase (NADH) P0/A0: HGP31_14965.

Reaction sequence 10:
1. Nitrate => Nitrite. Nitrite + Acceptor + H2O <=> Nitrate + Reduced acceptor (R00798, EC 1.7.99.-). Catalysed by nitrate reductase (cytochrome): napA (HGP31_17565). Alternatively: 2 Ferrocytochrome + Nitrate <=> 2 Ferricytochrome + Nitrite + H2O (R03071, EC 1.9.6.1). Catalysed by nitrate reductase (cytochrome): napA.
2. Nitrite <=> Ammonia. Ammonia + 3 NAD+ + 2 H2O <=> Nitrite + 3 NADH + 3 H+ (R00787, EC 1.7.1.15). Catalysed by nitrite reductase (NADH) large subunit: nirB (HGP31_18130); nitrite reductase (NADH) small subunit: nirD (HGP31_18125).

Reaction sequence 11:
1. Anthranilate <=> Catechol. Anthranilate + Oxygen + NADH + H+ <=> Catechol + Ammonia + CO2 + NAD+ (R00823, EC 1.14.12.1). Catalysed by anthranilate 1,2-dioxygenase (deaminating, decarboxylating) large subunit: antA (HGP31_03830); anthranilate 1,2-dioxygenase (deaminating, decarboxylating) small subunit: antB (HGP31_03825); anthranilate 1,2-dioxygenase reductase component: antC (HGP31_03820). Alternatively: Anthranilate + Oxygen + NADPH + H+ <=> Catechol + Ammonia + CO2 + NADP+ (R00825, EC 1.14.12.1). Catalysed by anthranilate 1,2-dioxygenase (deaminating, decarboxylating) large subunit: antA; anthranilate 1,2-dioxygenase (deaminating, decarboxylating) small subunit: antB; anthranilate 1,2-dioxygenase reductase component: antC.

Reaction sequence 12 (genes listed for only part of it):
1. CO2 + D-Ribulose 1,5-bisphosphate <=> 3-Phospho-D-glycerate. Reaction R00024.
2. 3-Phospho-D-glycerate <=> 3-Phospho-D-glyceroyl phosphate. ATP + 3-Phospho-D-glycerate <=> ADP + 3-Phospho-D-glyceroyl phosphate (R01512, EC 2.7.2.3). Catalysed by phosphoglycerate kinase: HGP31_29095.
3. 3-Phospho-D-glyceroyl phosphate <=> D-Glyceraldehyde 3-phosphate. D-Glyceraldehyde 3-phosphate + Orthophosphate + NAD+ <=> 3-Phospho-D-glyceroyl phosphate + NADH + H+ (R01061, EC 1.2.1.12). Catalysed by glyceraldehyde 3-phosphate dehydrogenase (phosphorylating): gap (HGP31_06495), HGP31_09465.
4. D-Glyceraldehyde 3-phosphate <=> Glycerone phosphate (R01015, EC 5.3.1.1). Catalysed by triosephosphate isomerase (TIM): HGP31_04085.
5. D-Glyceraldehyde 3-phosphate + Glycerone phosphate <=> D-Fructose 1,6-bisphosphate. D-Fructose 1,6-bisphosphate <=> Glycerone phosphate + D-Glyceraldehyde 3-phosphate (R01068, EC 4.1.2.13). Catalysed by fructose-bisphosphate aldolase, class II: fba (HGP31_29080).
6. D-Fructose 1,6-bisphosphate <=> D-Fructose 6-phosphate. D-Fructose 1,6-bisphosphate + H2O <=> D-Fructose 6-phosphate + Orthophosphate (R00762, EC 3.1.3.11). Catalysed by fructose-1,6-bisphosphatase I: HGP31_02025.
7. D-Fructose 6-phosphate + D-Glyceraldehyde 3-phosphate <=> D-Erythrose 4-phosphate + D-Xylulose 5-phosphate. Reaction R01067 (tkt), as in step 8 of reaction sequence 1.
8. D-Erythrose 4-phosphate + Glycerone phosphate <=> Sedoheptulose 1,7-bisphosphate. Sedoheptulose 1,7-bisphosphate <=> Glycerone phosphate + D-Erythrose 4-phosphate (R01829, EC 4.1.2.13). Catalysed by fructose-bisphosphate aldolase, class II: fba.
9. From the product of step 7: D-Erythrose 4-phosphate + D-Fructose 6-phosphate <=> Sedoheptulose 7-phosphate + D-Glyceraldehyde 3-phosphate. Reaction R08575 (tal), as in step 7 of reaction sequence 1.
10. From the product of step 8: Sedoheptulose 1,7-bisphosphate <=> Sedoheptulose 7-phosphate. Reaction R01845.
11. Sedoheptulose 7-phosphate + D-Glyceraldehyde 3-phosphate <=> D-Ribose 5-phosphate + D-Xylulose 5-phosphate. Reaction R01641 (tkt), as in step 6 of reaction sequence 1.
12. D-Ribose 5-phosphate <=> D-Ribulose 5-phosphate. Reaction R01056 (rpiA), as in step 5 of reaction sequence 1.
13. From the product of step 11: D-Xylulose 5-phosphate <=> D-Ribulose 5-phosphate. Reaction R01529 (rpe), as in step 4 of reaction sequence 1.
14. D-Ribulose 5-phosphate <=> D-Ribulose 1,5-bisphosphate. Reaction R01523.

Reaction sequence 13 (genes listed for only part of it):
1. Acetyl-CoA <=> Pyruvate. Reaction R01196 or R10866.
2. Pyruvate <=> Phosphoenolpyruvate. ATP + Pyruvate + H2O <=> AMP + Phosphoenolpyruvate + Orthophosphate (R00199, EC 2.7.9.2). Catalysed by pyruvate, water dikinase: ppsA (HGP31_22840).
3. Phosphoenolpyruvate <=> Oxaloacetate. Orthophosphate + Oxaloacetate <=> H2O + Phosphoenolpyruvate + CO2 (R00345, EC 4.1.1.31). Catalysed by phosphoenolpyruvate carboxylase: ppc (HGP31_05780).
  Alternative to steps 2-3: Pyruvate <=> Oxaloacetate. ATP + Pyruvate + HCO3- <=> ADP + Orthophosphate + Oxaloacetate (R00344, EC 6.4.1.1). Catalysed by pyruvate carboxylase subunit A: HGP31_21195; pyruvate carboxylase subunit B: oadA (HGP31_21190).
4. Oxaloacetate <=> (S)-Malate. Reaction R00342.
5. (S)-Malate <=> Fumarate. Reaction R01082 (HGP31_25135, HGP31_23635), as in step 7 of reaction sequence 4.
6. Fumarate <=> Succinate. Reaction R02164 (HGP31_08590, HGP31_08595, sdhC, sdhD), as in step 6 of reaction sequence 4.
7. Succinate <=> Succinyl-CoA. ATP + Succinate + CoA <=> ADP + Orthophosphate + Succinyl-CoA (R00405, EC 6.2.1.5). Catalysed by succinyl-CoA synthetase alpha subunit: sucD (HGP31_08620); succinyl-CoA synthetase beta subunit: sucC (HGP31_08615).
8. Succinyl-CoA <=> 2-Oxoglutarate. Reaction R01197.
9. 2-Oxoglutarate <=> Isocitrate. Isocitrate + NADP+ <=> 2-Oxoglutarate + CO2 + NADPH + H+ (R00267, EC 1.1.1.42). Catalysed by isocitrate dehydrogenase: icd (HGP31_20215), HGP31_20225.
10. Isocitrate <=> cis-Aconitate. Isocitrate <=> cis-Aconitate + H2O (R01900, EC 4.2.1.3). Catalysed by aconitate hydratase: acnA; aconitate hydratase 2 / 2-methylisocitrate dehydratase: acnB.
11. cis-Aconitate <=> Citrate. Citrate <=> cis-Aconitate + H2O (R01325, EC 4.2.1.3). Catalysed by aconitate hydratase: acnA; aconitate hydratase 2 / 2-methylisocitrate dehydratase: acnB.
12. Citrate <=> (3S)-Citryl-CoA. Reaction R01322.
13. (3S)-Citryl-CoA <=> Oxaloacetate + Acetyl-CoA. Reaction R00354.

Reaction sequence 14:
1. Phenylacetic acid <=> Phenylacetyl-CoA. ATP + Phenylacetic acid + CoA <=> AMP + Diphosphate + Phenylacetyl-CoA (R02539, EC 6.2.1.30). Catalysed by phenylacetate-CoA ligase: paaF (HGP31_21930).
2. Phenylacetyl-CoA <=> 2-(1,2-Epoxy-1,2-dihydrophenyl)acetyl-CoA. Phenylacetyl-CoA + Oxygen + NADPH + H+ <=> 2-(1,2-Epoxy-1,2-dihydrophenyl)acetyl-CoA + H2O + NADP+ (R09838, EC 1.14.13.149). Catalysed by ring-1,2-phenylacetyl-CoA epoxidase subunit PaaA: paaA (HGP31_21940); ring-1,2-phenylacetyl-CoA epoxidase subunit PaaB: paaB (HGP31_21945); ring-1,2-phenylacetyl-CoA epoxidase subunit PaaC: paaC (HGP31_21950); ring-1,2-phenylacetyl-CoA epoxidase subunit PaaD: paaJ (HGP31_21955); ring-1,2-phenylacetyl-CoA epoxidase subunit PaaE: paaK (HGP31_21960).
3. 2-(1,2-Epoxy-1,2-dihydrophenyl)acetyl-CoA <=> 2-Oxepin-2(3H)-ylideneacetyl-CoA (R09837, EC 5.3.3.18). Catalysed by 2-(1,2-epoxy-1,2-dihydrophenyl)acetyl-CoA isomerase: HGP31_15890, HGP31_21910.
4. 2-Oxepin-2(3H)-ylideneacetyl-CoA <=> 3-Oxo-5,6-dehydrosuberyl-CoA semialdehyde. 2-Oxepin-2(3H)-ylideneacetyl-CoA + H2O <=> 3-Oxo-5,6-dehydrosuberyl-CoA semialdehyde (R09836, EC 3.3.2.12). Catalysed by oxepin-CoA hydrolase / 3-oxo-5,6-dehydrosuberyl-CoA semialdehyde dehydrogenase: paaZ (HGP31_21975).
5. 3-Oxo-5,6-dehydrosuberyl-CoA semialdehyde <=> 3-Oxo-5,6-dehydrosuberyl-CoA. 3-Oxo-5,6-dehydrosuberyl-CoA semialdehyde + NADP+ + H2O <=> 3-Oxo-5,6-dehydrosuberyl-CoA + NADPH + H+ (R09820, EC 1.2.1.91). Catalysed by oxepin-CoA hydrolase / 3-oxo-5,6-dehydrosuberyl-CoA semialdehyde dehydrogenase: paaZ.
6. 3-Oxo-5,6-dehydrosuberyl-CoA <=> 5-Carboxy-2-pentenoyl-CoA. 3-Oxo-5,6-dehydrosuberyl-CoA + CoA <=> 5-Carboxy-2-pentenoyl-CoA + Acetyl-CoA (R09839, EC 2.3.1.223). Catalysed by 2-(1,2-epoxy-1,2-dihydrophenyl)acetyl-CoA isomerase: HGP31_15890, HGP31_21910.
7. 5-Carboxy-2-pentenoyl-CoA <=> (3S)-3-Hydroxyadipyl-CoA. 5-Carboxy-2-pentenoyl-CoA + H2O <=> (3S)-3-Hydroxyadipyl-CoA (R06942, EC 4.2.1.17). Catalysed by enoyl-CoA hydratase: HGP31_16025, HGP31_20945, HGP31_21905; 3-hydroxyacyl-CoA dehydrogenase / enoyl-CoA hydratase / 3-hydroxybutyryl-CoA epimerase: HGP31_23025; 3-hydroxyacyl-CoA dehydrogenase / enoyl-CoA hydratase / 3-hydroxybutyryl-CoA epimerase / enoyl-CoA isomerase: fadB.
8. (3S)-3-Hydroxyadipyl-CoA <=> 3-Oxoadipyl-CoA. (3S)-3-Hydroxyadipyl-CoA + NAD+ <=> 3-Oxoadipyl-CoA + NADH + H+ (R06941, EC 1.1.1.157, 1.1.1.35). Catalysed by 3-hydroxybutyryl-CoA dehydrogenase: HGP31_10750, HGP31_12225, HGP31_18930, paaC (HGP31_21915); 3-hydroxyacyl-CoA dehydrogenase / enoyl-CoA hydratase / 3-hydroxybutyryl-CoA epimerase: HGP31_23025; 3-hydroxyacyl-CoA dehydrogenase / enoyl-CoA hydratase / 3-hydroxybutyryl-CoA epimerase / enoyl-CoA isomerase: fadB.
9. 3-Oxoadipyl-CoA <=> Succinyl-CoA. Succinyl-CoA + Acetyl-CoA <=> CoA + 3-Oxoadipyl-CoA (R00829, EC 2.3.1.16, 2.3.1.174). Catalysed by acetyl-CoA acyltransferase: HGP31_19370, HGP31_20640, HGP31_20660, fadA, HGP31_18925, HGP31_23645; 3-oxoadipyl-CoA thiolase: pcaF (HGP31_06870), pcaF (HGP31_21925).

Reaction sequence 15 (genes listed for only part of it):
1. Catechol <=> 2-Hydroxymuconate semialdehyde. Reaction R00816.
2. 2-Hydroxymuconate semialdehyde <=> 2-Hydroxymuconate. Reaction R02762.
3. 2-Hydroxymuconate <=> gamma-Oxalocrotonate (R03966, EC 5.3.2.6). Catalysed by 4-oxalocrotonate tautomerase: HGP31_01765, HGP31_27230.
4. gamma-Oxalocrotonate <=> 2-Hydroxy-2,4-pentadienoate. Reaction R02602.
5. 2-Hydroxy-2,4-pentadienoate <=> 4-Hydroxy-2-oxopentanoate. 2-Hydroxy-2,4-pentadienoate + H2O <=> 4-Hydroxy-2-oxopentanoate (R02601, EC 4.2.1.80). Catalysed by 2-keto-4-pentenoate hydratase: HGP31_11975; 2-oxopent-4-enoate/cis-2-oxohex-4-enoate hydratase: HGP31_20760.
6. 4-Hydroxy-2-oxopentanoate <=> Pyruvate + Acetaldehyde. Acetaldehyde + Pyruvate <=> 4-Hydroxy-2-oxopentanoate (R00750, EC 4.1.3.39). Catalysed by 4-hydroxy-2-oxovalerate/4-hydroxy-2-oxohexanoate aldolase: dmpG (HGP31_20770).
7. Acetaldehyde <=> Acetyl-CoA. Acetaldehyde + CoA + NAD+ <=> Acetyl-CoA + NADH + H+ (R00228, EC 1.2.1.10). Catalysed by acetaldehyde/propanal dehydrogenase: HGP31_20765.
8. New starting compound: 4-Methylcatechol <=> 2-Hydroxy-5-methyl-cis,cis-muconic semialdehyde. Reaction R05295.
9. 2-Hydroxy-5-methyl-cis,cis-muconic semialdehyde <=> 2-Hydroxy-5-methyl-cis,cis-muconate. Reaction R05353.
10. 2-Hydroxy-5-methyl-cis,cis-muconate <=> 2-Oxo-5-methyl-cis-muconate (R05389, EC 5.3.2.6). Catalysed by 4-oxalocrotonate tautomerase: HGP31_01765, HGP31_27230.
11. 2-Oxo-5-methyl-cis-muconate <=> 2-Hydroxy-cis-hex-2,4-dienoate. Reaction R05374.
12. 2-Hydroxy-cis-hex-2,4-dienoate <=> 4-Hydroxy-2-oxohexanoic acid. 2-Hydroxy-cis-hex-2,4-dienoate + H2O <=> 4-Hydroxy-2-oxohexanoic acid (R05864, EC 4.2.1.132). Catalysed by 2-oxopent-4-enoate/cis-2-oxohex-4-enoate hydratase: HGP31_20760.
13. 4-Hydroxy-2-oxohexanoic acid <=> Pyruvate + Propanal. Propanal + Pyruvate <=> 4-Hydroxy-2-oxohexanoic acid (R05298, EC 4.1.3.43). Catalysed by 4-hydroxy-2-oxovalerate/4-hydroxy-2-oxohexanoate aldolase: dmpG.
14. Propanal <=> Propanoyl-CoA. Propanal + NAD+ + CoA <=> Propanoyl-CoA + NADH + H+ (R09097, EC 1.2.1.87). Catalysed by acetaldehyde/propanal dehydrogenase: HGP31_20765.

Reaction sequence 16 (genes listed for only part of it):
1. Glycine <=> L-Serine. 5,10-Methylenetetrahydrofolate + Glycine + H2O <=> Tetrahydrofolate + L-Serine (R00945, EC 2.1.2.1). Catalysed by glycine hydroxymethyltransferase: HGP31_20035, HGP31_27105, HGP31_28845.
2. L-Serine <=> Hydroxypyruvate. Reaction R00588.
3. Hydroxypyruvate <=> D-Glycerate. D-Glycerate + NAD+ <=> Hydroxypyruvate + NADH + H+ (R01388, EC 1.1.1.29, 1.1.1.81). Catalysed by glycerate dehydrogenase: HGP31_26255; glyoxylate/hydroxypyruvate/2-ketogluconate reductase: HGP31_04810.
4. D-Glycerate <=> 2-Phospho-D-glycerate. D-Glycerate + ATP <=> 2-Phospho-D-glycerate + ADP (R08572, EC 2.7.1.165). Catalysed by glycerate 2-kinase: HGP31_16610; glycerate 2-kinase: HGP31_08500.
5. 2-Phospho-D-glycerate <=> Phosphoenolpyruvate. 2-Phospho-D-glycerate <=> Phosphoenolpyruvate + H2O (R00658, EC 4.2.1.11). Catalysed by enolase 1/2/3: eno (HGP31_06030).
6. Phosphoenolpyruvate <=> Oxaloacetate. Reaction R00345 (ppc), as in step 3 of reaction sequence 13.
7. Oxaloacetate <=> (S)-Malate. Reaction R00342.
8. (S)-Malate <=> L-Malyl-CoA. Reaction R01256.
9. L-Malyl-CoA <=> Glyoxylate. Reaction R00473.
10. Glyoxylate <=> Glycine. Reaction R00588.

Reaction sequence 17 (genes listed for only part of it):
1. L-Aspartate <=> 4-Phospho-L-aspartate. ATP + L-Aspartate <=> ADP + 4-Phospho-L-aspartate (R00480, EC 2.7.2.4). Catalysed by aspartate kinase: HGP31_24675.
2. 4-Phospho-L-aspartate <=> L-Aspartate 4-semialdehyde. L-Aspartate 4-semialdehyde + Orthophosphate + NADP+ <=> 4-Phospho-L-aspartate + NADPH + H+ (R02291, EC 1.2.1.11). Catalysed by aspartate-semialdehyde dehydrogenase: asd (HGP31_21595).
3. L-Aspartate 4-semialdehyde <=> L-2,4-Diaminobutanoate. Reaction R06977 (HGP31_22425, HGP31_27380), as in step 3 of reaction sequence 8.
4. L-2,4-Diaminobutanoate <=> N(gamma)-Acetyldiaminobutyrate. Reaction R06978.
5. N(gamma)-Acetyldiaminobutyrate <=> Ectoine. Reaction R06979.

Reaction sequence 18 (genes listed for only part of it):
1. S,S-Dimethyl-beta-propiothetin <=> 3-(Methylthio)propanoate. Reaction R10333.
2. 3-(Methylthio)propanoate <=> 3-(Methylthio)propanoyl-CoA. ATP + 3-(Methylthio)propanoate + CoA <=> AMP + Diphosphate + 3-(Methylthio)propanoyl-CoA (R10820, EC 6.2.1.44). Catalysed by 3-(methylthio)propionyl---CoA ligase: HGP31_10470, HGP31_15315.
3. 3-(Methylthio)propanoyl-CoA <=> 3-(Methylthio)acryloyl-CoA. 3-(Methylthio)propanoyl-CoA + Acceptor <=> 3-(Methylthio)acryloyl-CoA + Reduced acceptor (R11130, EC 1.3.99.41). Catalysed by 3-(methylsulfanyl)propanoyl-CoA dehydrogenase: HGP31_10465, HGP31_13135, HGP31_28660, HGP31_28665, HGP31_28675.
4. 3-(Methylthio)acryloyl-CoA <=> Methanethiol + Acetaldehyde. Reaction R10936.

Further reactions:
  Acetyl-CoA <=> Malonyl-CoA. ATP + Acetyl-CoA + HCO3- <=> ADP + Orthophosphate + Malonyl-CoA (R00742, EC 6.4.1.2). Catalysed by acetyl-CoA carboxylase, biotin carboxylase subunit: accC (HGP31_03355), HGP31_19830; acetyl-CoA carboxylase carboxyl transferase subunit alpha: HGP31_06010; acetyl-CoA carboxylase carboxyl transferase subunit beta: HGP31_21570; acetyl-CoA carboxylase biotin carboxyl carrier protein: HGP31_03360, HGP31_19835.
  3-Hydroxypropionyl-CoA <=> Propenoyl-CoA. 3-Hydroxypropionyl-CoA <=> Propenoyl-CoA + H2O (R03045, EC 4.2.1.17). Catalysed by enoyl-CoA hydratase: HGP31_16025, HGP31_20945, HGP31_21905; 3-hydroxyacyl-CoA dehydrogenase / enoyl-CoA hydratase / 3-hydroxybutyryl-CoA epimerase: HGP31_23025; 3-hydroxyacyl-CoA dehydrogenase / enoyl-CoA hydratase / 3-hydroxybutyryl-CoA epimerase / enoyl-CoA isomerase: fadB.

Name of this pathway: Microbial metabolism in diverse environments - Pseudomonas umsongensis
KEGG pathway pum01120
Class: Pathway map
